Bacterial secretion system - Burkholderia multivorans ATCC 17616 (JGI)
KEGG pathway bmu03070
Organism: Burkholderia multivorans ATCC 17616 (JGI) (Prokaryotes > Bacteria > Betaproteobacteria > Burkholderia)
Derived from the reference map by orthology, which does not show that the pathway is active here.
Class: Environmental Information Processing > Membrane transport

[Genes]
* Bmul_1955: outer membrane efflux protein [K12340]
* Bmul_3973: outer membrane efflux protein [K12340]
* Bmul_3741: type III secretion outer membrane pore, YscC/HrcC family [K03219]
* Bmul_3744: type III secretion apparatus lipoprotein, YscJ/HrcJ family [K03222]
* Bmul_3754: Yop virulence translocation R [K03226]
* Bmul_3740: type III secretion protein, HrpO family [K03227]
* Bmul_3749: type III secretion protein SpaR/YscT/HrcT [K03228]
* Bmul_3750: type III secretion exporter [K03229]
* Bmul_3739: type III secretion FHIPEP protein [K03230]
* Bmul_3747: type III secretion apparatus H+-transporting two-sector ATPase [K03224; EC 7.4.2.8]
* Bmul_3755: type III secretion system apparatus protein YscQ/HrcQ [K03225]
* Bmul_3746: type III secretion apparatus protein, HrpE/YscL family [K03223]
* Bmul_0063: general secretion pathway protein D [K02453]
* Bmul_0060: conserved hypothetical protein [K02452]
* Bmul_0061: general secretion pathway protein F [K02455]
* Bmul_0059: general secretion pathway protein G [K02456]
* Bmul_0058: general secretion pathway protein H [K02457]
* Bmul_0057: general secretion pathway protein I [K02458]
* Bmul_0056: putative general secretion pathway protein J [K02459]
* Bmul_0055: General secretion pathway protein K [K02460]
* Bmul_0054: general secretion pathway protein L [K02461]
* Bmul_0053: General secretion pathway M protein [K02462]
* Bmul_0062: general secretory pathway protein E [K02454; EC 7.4.2.8]
* Bmul_2666: protein-export membrane protein SecD [K03072]
* Bmul_2667: protein-export membrane protein SecF [K03074]
* Bmul_0235: preprotein translocase, SecE subunit [K03073]
* Bmul_1027: preprotein translocase, SecG subunit [K03075]
* Bmul_0269: preprotein translocase, SecY subunit [K03076]
* Bmul_2665: preprotein translocase, YajC subunit [K03210]
* Bmul_3154: 60 kDa inner membrane insertion protein [K03217]
* Bmul_2827: preprotein translocase, SecA subunit [K03070; EC 7.4.2.8]
* Bmul_0492: signal recognition particle-docking protein FtsY [K03110]
* Bmul_0449: protein-export protein SecB [K03071]
* Bmul_2793: signal recognition particle protein [K03106; EC 3.6.5.4]
* Bmul_0339: twin-arginine translocation protein, TatA/E family subunit [K03116]
* Bmul_0340: twin-arginine translocation protein, TatB subunit [K03117]
* Bmul_0341: Sec-independent protein translocase, TatC subunit [K03118]
* Bmul_3753: Lytic transglycosylase catalytic [K03194]
* Bmul_2348: TRAG family protein [K03205; EC 7.4.2.8]
* Bmul_0352: type VI secretion system Vgr family protein [K11904]
* Bmul_3178: type VI secretion system Vgr family protein [K11904]
* Bmul_6212: type VI secretion system Vgr family protein [K11904]
* Bmul_0019: type VI secretion system Vgr family protein [K11904]
* Bmul_5730: type VI secretion system Vgr family protein [K11904]
* Bmul_3914: type VI secretion system Vgr family protein [K11904]
* Bmul_2922: type VI secretion system Vgr family protein [K11904]
* Bmul_2928: type VI secretion system effector, Hcp1 family [K11903]
* Bmul_3909: type VI secretion system effector, Hcp1 family [K11903]
* Bmul_2932: conserved hypothetical protein [K11906]
* Bmul_3910: conserved hypothetical protein [K11906]
* Bmul_2907: type VI secretion protein IcmF [K11891]
* Bmul_3182: type VI secretion protein IcmF [K11891]
* Bmul_3922: type VI secretion protein IcmF [K11891]
* Bmul_3921: type VI secretion system OmpA/MotB family protein [K11892]
* Bmul_2934: conserved hypothetical protein [K11892]
* Bmul_3181: conserved hypothetical protein [K11892]
* Bmul_3923: type IV / VI secretion system protein, DotU family [K11892]
* Bmul_3906: type VI secretion ATPase, ClpV1 family [K11907]
* Bmul_2924: type VI secretion ATPase, ClpV1 family [K11907]
